A KEGG organism pathway
Organism: Anaerolineaceae bacterium oral taxon 439 (Prokaryotes > Bacteria > Chloroflexota > unclassified Anaerolineaceae)
The steps and any description are KEGG's general ones. This genome's genes are matched to them by orthology.

## Reactions
- Acetoacetyl-[acp] => (3R)-3-Hydroxybutanoyl-[acyl-carrier protein]. (3R)-3-Hydroxybutanoyl-[acyl-carrier protein] + NADP+ <=> Acetoacetyl-[acp] + NADPH + H+ (R04533, EC 1.1.1.100). Catalysed by 3-oxoacyl-[acyl-carrier protein] reductase: BEQ56_10115.
- 3-Oxohexanoyl-[acp] => (3R)-3-Hydroxyhexanoyl-[acyl-carrier protein]. (3R)-3-Hydroxyhexanoyl-[acyl-carrier protein] + NADP+ <=> 3-Oxohexanoyl-[acp] + NADPH + H+ (R04953, EC 1.1.1.100). Catalysed by 3-oxoacyl-[acyl-carrier protein] reductase: BEQ56_10115.
- 3-Oxooctanoyl-[acp] => (3R)-3-Hydroxyoctanoyl-[acyl-carrier protein]. (3R)-3-Hydroxyoctanoyl-[acyl-carrier protein] + NADP+ <=> 3-Oxooctanoyl-[acp] + NADPH + H+ (R04536, EC 1.1.1.100). Catalysed by 3-oxoacyl-[acyl-carrier protein] reductase: BEQ56_10115.
- 3-Oxodecanoyl-[acp] => (3R)-3-Hydroxydecanoyl-[acyl-carrier protein]. (3R)-3-Hydroxydecanoyl-[acyl-carrier protein] + NADP+ <=> 3-Oxodecanoyl-[acp] + NADPH (R04534, EC 1.1.1.100). Catalysed by 3-oxoacyl-[acyl-carrier protein] reductase: BEQ56_10115.
- 3-Oxododecanoyl-[acp] => (3R)-3-Hydroxydodecanoyl-[acyl-carrier protein]. (3R)-3-Hydroxydodecanoyl-[acyl-carrier protein] + NADP+ <=> 3-Oxododecanoyl-[acp] + NADPH + H+ (R04964, EC 1.1.1.100). Catalysed by 3-oxoacyl-[acyl-carrier protein] reductase: BEQ56_10115.
- 3-Oxotetradecanoyl-[acp] => (3R)-3-Hydroxytetradecanoyl-[acyl-carrier protein]. (3R)-3-Hydroxytetradecanoyl-[acyl-carrier protein] + NADP+ <=> 3-Oxotetradecanoyl-[acp] + NADPH + H+ (R04566, EC 1.1.1.100). Catalysed by 3-oxoacyl-[acyl-carrier protein] reductase: BEQ56_10115.
- 3-Oxohexadecanoyl-[acp] => (3R)-3-Hydroxypalmitoyl-[acyl-carrier protein]. (3R)-3-Hydroxypalmitoyl-[acyl-carrier protein] + NADP+ <=> 3-Oxohexadecanoyl-[acp] + NADPH + H+ (R04543, EC 1.1.1.100). Catalysed by 3-oxoacyl-[acyl-carrier protein] reductase: BEQ56_10115.
- 3-Oxohexanoyl-CoA <=> Butanoyl-CoA + Acetyl-CoA. Acetyl-CoA + Butanoyl-CoA <=> CoA + 3-Oxohexanoyl-CoA (R01177, EC 2.3.1.9). Catalysed by acetyl-CoA C-acetyltransferase: BEQ56_02385, BEQ56_05250, BEQ56_10120.
- Acetoacetyl-CoA <=> Acetyl-CoA. 2 Acetyl-CoA <=> CoA + Acetoacetyl-CoA (R00238, EC 2.3.1.9). Catalysed by acetyl-CoA C-acetyltransferase: BEQ56_02385, BEQ56_05250, BEQ56_10120.
- 3-Oxostearoyl-[acp] => (3R)-3-Hydroxyoctadecanoyl-[acyl-carrier protein]. 3-Oxostearoyl-[acp] + NADPH + H+ <=> (3R)-3-Hydroxyoctadecanoyl-[acyl-carrier protein] + NADP+ (R07763, EC 1.1.1.100). Catalysed by 3-oxoacyl-[acyl-carrier protein] reductase: BEQ56_10115.

Name of this pathway: Fatty acid metabolism - Anaerolineaceae bacterium oral taxon 439
KEGG pathway abao01212
Class: Pathway map
